Pyruvate metabolism in Enterococcus faecium 9730357 1
Subsystem of AGORA2 Enterococcus faecium 9730357 1, a genome-scale metabolic model of Enterococcus faecium 9730357 1, version 2.01. It holds 18 reactions and 19 genes.

1. acetaldehyde dehydrogenase (acetylating), EC 1.2.1.10
   Acetaldehyde + CoA + NAD+ ⇌ Acetyl-CoA + H+ + NADH  (cytosol)
   Genes: SGA_RS05025

2. Acetyl-CoA:carbon-dioxide ligase (ADP-forming), EC 6.4.1.2
   Acetyl-CoA + Carboxybiotin-carboxyl-carrier protein → Holocarboxylase (biotin covalent bound to Lys residue of apoC) + Malonyl-CoA  (cytosol)
   Genes: SGA_RS15485 and SGA_RS15480

3. Pyruvate-flavodoxin oxidoreductase (EC 1.2.7.-), EC 1.2.7.1
   Acetyl-CoA + CO2 + Reduced ferredoxin ⇌ CoA + Oxidized ferredoxin + H+ + Pyruvate  (cytosol)
   Genes: SGA_RS10665

4. D-Lactate Dehydrogenase, EC 1.1.1.28
   D-lactate + NAD+ ⇌ H+ + NADH + Pyruvate  (cytosol)
   Genes: SGA_RS14305 or SGA_RS12800

5. pyruvate formate lyase, EC 2.3.1.54
   CoA + Pyruvate → Acetyl-CoA + Formate  (cytosol)
   Genes: SGA_RS12950 or SGA_RS12945

6. phosphotransacetylase, EC 2.3.1.8
   Acetyl-CoA + phosphate ⇌ Acetyl phosphate + CoA  (cytosol)
   Genes: SGA_RS07015

7. acetate kinase, EC 2.7.2.1
   Acetate + ATP ⇌ Acetyl phosphate + ADP  (cytosol)
   Genes: SGA_RS08885

8. pyruvate oxidase, EC 1.2.3.3
   H+ + O2 + phosphate + Pyruvate → Acetyl phosphate + CO2 + Hydrogen peroxide  (cytosol)
   Genes: SGA_RS04205

9. alcohol dehydrogenase (glycerol), EC 1.1.1.1
   D-Glyceraldehyde + H+ + NADH ⇌ Glycerol + NAD+  (cytosol)
   Genes: SGA_RS05025

10. Dihydroxyacetone phosphotransferase, EC 2.7.1.121
   glycerone + Phosphoenolpyruvate → Dihydroxyacetone phosphate + Pyruvate  (cytosol)
   Genes: SGA_RS05770 or SGA_RS05770 or SGA_RS05780 or SGA_RS05775

11. Methylglyoxal Synthase, EC 4.2.3.3
   Dihydroxyacetone phosphate → methylglyoxal + phosphate  (cytosol)
   Genes: SGA_RS09850

12. Lactoylglutathione Lyase, EC 4.4.1.5
   Reduced glutathione + methylglyoxal → (R)-S-lactoylglutathionate(1-)  (cytosol)
   Genes: SGA_RS07400

13. Hydroxyacylglutathione Hydrolase, EC 3.1.2.6
   H2O + (R)-S-lactoylglutathionate(1-) → Reduced glutathione + H+ + D-lactate  (cytosol)
   Genes: SGA_RS12440

14. D-Lactate dehydrogenase irreversible, EC 1.1.2.4, 1.1.2.5
   2 Ferricytochrome c + D-lactate → 2 Ferrocytochrome C + 2 H+ + Pyruvate  (cytosol)
   Genes: SGA_RS14305 or SGA_RS12800

15. D-lactate dehydrogenase, EC 1.1.2.4
   D-lactate + Ubiquinone-8 → Pyruvate + Ubiquinol-8  (cytosol)
   Genes: SGA_RS14305 or SGA_RS12800

16. L-Lactate dehydrogenase, irreversible
   2 Ferricytochrome c + L-lactate → 2 Ferrocytochrome C + 2 H+ + Pyruvate  (cytosol)
   Genes: SGA_RS03370 or SGA_RS11845

17. L-Lactate dehydrogenase (ubiquinone), EC 1.1.2.3
   L-lactate + Ubiquinone-8 → Pyruvate + Ubiquinol-8  (cytosol)
   Genes: SGA_RS11845 or SGA_RS03370

18. L-Lactate dehydrogenase (menaquinone), EC 1.1.2.3
   L-lactate + Menaquinone 8 → Menaquinol 8 + Pyruvate  (cytosol)
   Genes: SGA_RS11845 or SGA_RS03370